bin29.mdl (vicru93/Community-scale-metabolic-modelling-in-AD): Cofactor and Prosthetic Group Biosynthesis
Organism: an organism or community that the file does not name
8 reactions and 2 genes.
The model file names no subsystems; reactions are grouped by the subsystem or pathway that their identifiers have in BiGG, VMH, KEGG or MetaCyc, so a group may be only a fragment of its pathway.

1. Cobalt-precorrin-2 C(20)-methyltransferase (rxn04046_c0), EC 2.1.1.151
   S-Adenosyl-L-methionine + 2 H+ + Cobalt-precorrin 2 <=> S-Adenosyl-homocysteine + Cobalt-precorrin 3  (cytosol)
   Genes: bin29_SPAdes_re-assembly_contigs.fa_assembly.RAST.CDS.1548 and bin29_SPAdes_re-assembly_contigs.fa_assembly.RAST.CDS.1548_mRNA

2. O-Succinylbenzoyl-CoA 1,4-dihydroxy-2-naphthoate-lyase (rxn02898_c0), EC 4.1.3.36
   Succinylbenzoyl-CoA => CoA + 1-4-Dihydroxy-2-naphthoate  (cytosol)

3. 2-octaprenyl-6-methoxyphenol hydroxylase (anaerobic) (rxn09043_c0)
   2-Octaprenyl-6-methoxyphenol + 3 H2O + 2 ATP + NAD => 2-Octaprenyl-6-methoxy-1,4-benzoquinol + NADH + 2 ADP + 2 Phosphate + 3 H+  (cytosol)

4. 2C-methyl-D-erythritol 2,4 cyclodiphosphate dehydratase (rxn05293_c0)
   NADH + H+ + 2-C-methyl-D-erythritol2-4-cyclodiphosphate => H2O + NAD + 1-Hydroxy-2-methyl-2-butenyl 4-diphosphate  (cytosol)

5. protoporphyrinogen oxidase (anaerobic) (rxn09180_c0), EC 1.3.3.4
   ProtoporphyrinogenIX + 3 Fumarate => Protoporphyrin + 3 Succinate  (cytosol)

6. S-adenosylmethione:2-demethylmenaquinone methyltransferase (rxn10094_c0)
   S-Adenosyl-L-methionine + 2-Demethylmenaquinone 8 => S-Adenosyl-homocysteine + H+ + Menaquinone 8  (cytosol)

7. 2-Octaprenyl-3-methyl-6-methoxy-1,4-benzoquinol hydroxylase (anaerobic) (rxn09041_c0)
   2-Octaprenyl3-methyl-6-methoxy- 1,4-benzoquinol + 3 H2O + 2 ATP + NAD => NADH + 2 ADP + 2 Phosphate + 3 H+ + 2-Octaprenyl-3-methyl-5-hydroxy-6-methoxy-1,4-benzoquinol  (cytosol)

8. 2-Octaprenylphenol hydroxylase (anaerobic) (rxn09045_c0)
   3 H2O + 2 ATP + NAD + 2-Octaprenylphenol => NADH + 2 ADP + 2 Phosphate + 3 H+ + 2-Octaprenyl-6-hydroxyphenol  (cytosol)